One subsystem of AGORA2 Campylobacter jejuni subsp jejuni RB922, a genome-scale metabolic model of Campylobacter jejuni subsp jejuni RB922, version 2.01: 3 reactions and 3 genes.

reaction | equation | compartment | EC | gene rule | PMID
6, 7-Dihydropteridine Reductase | 6,7-dihydrobiopterin + proton + Nicotinamide adenine dinucleotide - reduced → Nicotinamide adenine dinucleotide + 5,6,7,8-tetrahydrobiopterin | cytosol | 1.5.1.34 | CJMHH2_RS02930 or CJMHH2_RS02925 | -
GTP Cyclohydrolase I | GTP + Water → 7,8-dihydroneopterin 3-triphosphate(4-) + Formate + proton | cytosol | 3.5.4.16 | CJMHH2_RS08990 | -
NADPH:6, 7-Dihydropteridine Oxidoreductase Ec:1.5.1.34 | 6,7-dihydrobiopterin + proton + Nicotinamide adenine dinucleotide phosphate - reduced → Nicotinamide adenine dinucleotide phosphate + 5,6,7,8-tetrahydrobiopterin | cytosol | - | CJMHH2_RS02930 or CJMHH2_RS02925 | -

Subsystem: Tetrahydrobiopterin metabolism